1121308.8.PATRIC.KEGGprot.bhi (csbl/cdifficile_diet_interactions): Cyanoamino acid metabolism
Organism: an organism or community that the file does not name
5 reactions and 5 genes.
The model file names no subsystems; reactions are grouped by the subsystem or pathway that their identifiers have in BiGG, VMH, KEGG or MetaCyc, so a group may be only a fragment of its pathway.
Gene identifiers with a prefix, such as lrs:PX52LOC_04805, appear to be sequence matches in KEGG and can belong to other species.

1. alpha-Aminopropiononitrile aminohydrolase, EC 3.5.5.1
   alpha-Aminopropiononitrile + 2 H2O + H+ <-> NH3 + D-Alanine  (cytosol)
   Genes: lrs:PX52LOC_04805 or cdf:CD630_28420

2. gamma-Amino-gamma-cyanobutanoate aminohydrolase, EC 3.5.5.1
   4-Amino-4-cyanobutanoic acid + 2 H2O <-> D-Glutamate + NH3  (cytosol)
   Genes: lrs:PX52LOC_04805 or cdf:CD630_28420

3. (5-Glutamyl)-peptide:amino-acid 5-glutamyltransferase, EC 2.3.2.2
   L-3-Cyanoalanine + L-Glutamate <-> gamma-Glutamyl-beta-cyanoalanine + H2O  (cytosol)
   Genes: cdf:CD630_15340

4. (R)-Prunasin beta-D-glucohydrolase, EC 3.2.1.118
   H2O + (R)-Prunasin <-> Mandelonitrile + ALPHA-D-GLUCOSE  (cytosol)
   Genes: now:GBF35_11770 or noa:BKM31_32915

5. amygdalin beta-glucosidase, EC 3.2.1.117
   (R)-Prunasin + ALPHA-D-GLUCOSE <-> (R)-Amygdalin + H2O  (cytosol)
   Genes: now:GBF35_11770 or noa:BKM31_32915

Genes: lrs:PX52LOC_04805, cdf:CD630_28420, cdf:CD630_15340, now:GBF35_11770, noa:BKM31_32915